AGORA2 Acinetobacter baumannii AB TG2026: Pyrimidine synthesis
Organism: Acinetobacter baumannii AB TG2026
9 reactions and 17 genes.

- 2 ATP + L-glutamine + H2O + Bicarbonate → 2 ADP + Carbamoyl phosphate + L-glutamate + 2 H+ + phosphate in the cytosol. Carbamoyl-Phosphate Synthase (Glutamine-Hydrolysing) (EC 6.3.5.5), encoded by 1221277.3.440_1.peg or 1221277.3.441_4.peg.
- L-aspartate + Carbamoyl phosphate → N-Carbamoyl-L-aspartate + H+ + phosphate in the cytosol. aspartate carbamoyltransferase (EC 2.1.3.2), encoded by 1221277.3.791_5.peg.
- (S)-dihydroorotate + H2O ⇌ N-Carbamoyl-L-aspartate + H+ in the cytosol. Dihydroorotase (EC 3.5.2.3), encoded by 1221277.3.1557_6.peg or 1221277.3.790_6.peg.
- ATP + L-glutamine + H2O + UTP → ADP + CTP + L-glutamate + 2 H+ + phosphate in the cytosol. CTP Synthase (Glutamine) (EC 6.3.4.2), encoded by 1221277.3.1079_19.peg.
- (S)-dihydroorotate + Ubiquinone-8 → Orotate + Ubiquinol-8 in the cytosol. dihydoorotic acid dehydrogenase (quinone8) (EC 1.3.5.2), encoded by 1221277.3.2841_12.peg.
- Orotate + 5-Phospho-alpha-D-ribose 1-diphosphate → Orotidine 5-phosphate + Diphosphate in the cytosol. Orotidine-5-phosphate pyrophosphate phosphoribosyltransferase (EC 2.4.2.10), encoded by 1221277.3.3851_13.peg.
- H+ + Orotidine 5-phosphate → CO2 + UMP in the cytosol. Orotidine-5-Phosphate Decarboxylase (EC 4.1.1.23), encoded by 1221277.3.1999_14.peg.
- (S)-dihydroorotate + Menaquinone 8 → Menaquinol 8 + Orotate in the cytosol. dihydroorotic acid (menaquinone-8) (EC 1.3.5.2), encoded by 1221277.3.2841_12.peg.
- alpha-D-Ribose 5-phosphate + uracil ⇌ H2O + Pseudouridine 5-phosphate in the cytosol. yUMP synthetase (EC 4.2.1.70), encoded by ((B774_RS0121115 or B774_RS0112270) and B774_RS0118120) or ((B774_RS0101470 or B774_RS0101310) and unknown gene and B774_RS0106495 and B774_RS0108510 and unknown gene and B774_RS0112155).

Genes: 1221277.3.791_5.peg, 1221277.3.440_1.peg, 1221277.3.441_4.peg, 1221277.3.1079_19.peg, 1221277.3.2841_12.peg, 1221277.3.1557_6.peg, 1221277.3.790_6.peg, 1221277.3.1999_14.peg, 1221277.3.3851_13.peg, B774_RS0121115, B774_RS0112270, B774_RS0118120, B774_RS0101470, B774_RS0101310, B774_RS0106495, B774_RS0108510, B774_RS0112155